One subsystem of AGORA2 Escherichia coli KD2, a genome-scale metabolic model of Escherichia coli KD2, version 2.01: 4 reactions and 9 genes.

1. geranyl-diphosphate diphosphate-lyase [(3R)-linalool-forming]
   Geranyl diphosphate + H2O <=> (3R)-Linalool + Diphosphate  (cytosol)
   Genes: ECKD2_RS14840 or WP_000424181.1

2. geranial:NAD+ oxidoreductase
   H2O + NAD+ + trans-Citral <=> Geranic acid + 2 H+ + NADH  (cytosol)
   Genes: WP_001289165.1 or WP_000799956.1 or ECKD2_RS12415

3. 3-hydroxy-5-methylhex-4-enoyl-CoA:NAD+ oxidoreductase
   3-Hydroxy-5-methylhex-4-enoyl-CoA + NAD+ <=> 5-Methyl-3-oxo-4-hexenoyl-CoA + H+ + NADH  (cytosol)
   Genes: ECKD2_RS11685 or ECKD2_RS03430

4. 3-hydroxy-3-(4-methylpent-3-en-1-yl)glutaryl-CoA acetate-lyase
   3-Hydroxy-3-(4-methylpent-3-en-1-yl)glutaryl-CoA <=> 7-Methyl-3-oxo-6-octenoyl-CoA + Acetate  (cytosol)
   Genes: WP_000224714.1 or ECKD2_RS07790

Subsystem: Geraniol degradation